Path2Models BMID000000141689: Phenylalanine metabolism
Organism: Campylobacter jejuni subsp. jejuni serotype O:2 (strain NCTC 11168)
5 reactions and 4 genes.
The model assigns no subsystems; reactions are grouped by the KEGG pathway of their KEGG reaction, so a group may be only a fragment of its pathway. Arrows are two-way because the pipeline did not curate directions.

1. L-Phenylalanine:2-oxoglutarate aminotransferase, EC 2.6.1.1, 2.6.1.24, 2.6.1.42, 2.6.1.5, 2.6.1.57, 2.6.1.58, 2.6.1.60, 2.6.1.7, 2.6.1.9
   2-oxoglutarate + L-phenylalanine ⇌ keto-phenylpyruvate + L-glutamate  (intracellular)
   Genes: hisC or Cj1437c or aspB

2. L-phenylalanine:NAD+ oxidoreductase (deaminating), EC 1.4.1.20, 1.4.1.9
   H2O + NAD(+) + L-phenylalanine ⇌ H(+) + NADH(2-) + NH4(+) + keto-phenylpyruvate  (intracellular)
   Genes: hisC or aspB or Cj1437c

3. L-Phenylalanine:oxygen oxidoreductase (deaminating), EC 1.4.3.2
   H2O + dioxygen + L-phenylalanine ⇌ NH4(+) + keto-phenylpyruvate + hydrogen peroxide  (intracellular)
   Genes: hisC or aspB or Cj1437c

4. L-phenylalanine:pyruvate aminotransferase, EC 2.6.1.58
   pyruvate + L-phenylalanine ⇌ keto-phenylpyruvate + L-alanine zwitterion  (intracellular)
   Genes: hisC or aspB or Cj1437c

5. N-Benzoylglycine amidohydrolase, EC 3.5.1.32
   benzoate + glycine ⇌ N-benzoylglycine + H2O  (intracellular)
   Genes: hipO

Genes: hisC, Cj1437c, aspB, hipO